A KEGG organism pathway
Organism: Ralstonia solanacearum PSI07 (Prokaryotes > Bacteria > Betaproteobacteria > Ralstonia)
Derived from the reference map by orthology, which does not show that the pathway is active here.

Reaction sequence 1:
1) Acetyl-[acyl-carrier protein] + Malonyl-[acyl-carrier protein] => Acetoacetyl-[acp]. Acetyl-[acyl-carrier protein] + Malonyl-[acyl-carrier protein] <=> Acetoacetyl-[acp] + CO2 + Acyl-carrier protein (R04355, EC 2.3.1.179, 2.3.1.41). Catalysed by 3-oxoacyl-[acyl-carrier-protein] synthase I: RPSI07_2274, RPSI07_2944; 3-oxoacyl-[acyl-carrier-protein] synthase II: fabF (RPSI07_2339).
2) Acetoacetyl-[acp] => (3R)-3-Hydroxybutanoyl-[acyl-carrier protein]. (3R)-3-Hydroxybutanoyl-[acyl-carrier protein] + NADP+ <=> Acetoacetyl-[acp] + NADPH + H+ (R04533, EC 1.1.1.100). Catalysed by 3-oxoacyl-[acyl-carrier protein] reductase: RPSI07_1121, fabG (RPSI07_1237), fabG (RPSI07_2341), fabG (RPSI07_2823), fabG (RPSI07_2936), fabG (RPSI07_mp0286).
3) (3R)-3-Hydroxybutanoyl-[acyl-carrier protein] => But-2-enoyl-[acyl-carrier protein]. (3R)-3-Hydroxybutanoyl-[acyl-carrier protein] <=> But-2-enoyl-[acyl-carrier protein] + H2O (R04428, EC 4.2.1.59). Catalysed by 3-hydroxyacyl-[acyl-carrier-protein] dehydratase: fabZ (RPSI07_1947).
4) But-2-enoyl-[acyl-carrier protein] => Butyryl-[acp]. Butyryl-[acp] + NAD+ <=> But-2-enoyl-[acyl-carrier protein] + NADH + H+ (R04429, EC 1.3.1.9). Catalysed by enoyl-[acyl-carrier protein] reductase I: fabI (RPSI07_2205), fabI (RPSI07_mp1367). Alternatively: Butyryl-[acp] + NADP+ <=> But-2-enoyl-[acyl-carrier protein] + NADPH + H+ (R04430, EC 1.3.1.10). Catalysed by enoyl-[acyl-carrier protein] reductase I: fabI.
5) Butyryl-[acp] + Malonyl-[acyl-carrier protein] => 3-Oxohexanoyl-[acp]. Butyryl-[acp] + Malonyl-[acyl-carrier protein] <=> 3-Oxohexanoyl-[acp] + CO2 + Acyl-carrier protein (R04952, EC 2.3.1.179, 2.3.1.41). Catalysed by 3-oxoacyl-[acyl-carrier-protein] synthase I: RPSI07_2274, RPSI07_2944; 3-oxoacyl-[acyl-carrier-protein] synthase II: fabF.
6) 3-Oxohexanoyl-[acp] => (3R)-3-Hydroxyhexanoyl-[acyl-carrier protein]. (3R)-3-Hydroxyhexanoyl-[acyl-carrier protein] + NADP+ <=> 3-Oxohexanoyl-[acp] + NADPH + H+ (R04953, EC 1.1.1.100). Catalysed by 3-oxoacyl-[acyl-carrier protein] reductase: RPSI07_1121, fabG.
7) (3R)-3-Hydroxyhexanoyl-[acyl-carrier protein] => trans-Hex-2-enoyl-[acp]. (3R)-3-Hydroxyhexanoyl-[acyl-carrier protein] <=> trans-Hex-2-enoyl-[acp] + H2O (R04954, EC 4.2.1.59). Catalysed by 3-hydroxyacyl-[acyl-carrier-protein] dehydratase: fabZ.
8) trans-Hex-2-enoyl-[acp] => Hexanoyl-[acp]. Hexanoyl-[acp] + NAD+ <=> trans-Hex-2-enoyl-[acp] + NADH + H+ (R04955, EC 1.3.1.9). Catalysed by enoyl-[acyl-carrier protein] reductase I: fabI. Alternatively: Hexanoyl-[acp] + NADP+ <=> trans-Hex-2-enoyl-[acp] + NADPH + H+ (R04956, EC 1.3.1.10). Catalysed by enoyl-[acyl-carrier protein] reductase I: fabI.
9) Hexanoyl-[acp] + Malonyl-[acyl-carrier protein] => 3-Oxooctanoyl-[acp]. Hexanoyl-[acp] + Malonyl-[acyl-carrier protein] <=> 3-Oxooctanoyl-[acp] + CO2 + Acyl-carrier protein (R04957, EC 2.3.1.179, 2.3.1.41). Catalysed by 3-oxoacyl-[acyl-carrier-protein] synthase I: RPSI07_2274, RPSI07_2944; 3-oxoacyl-[acyl-carrier-protein] synthase II: fabF.
10) 3-Oxooctanoyl-[acp] => (3R)-3-Hydroxyoctanoyl-[acyl-carrier protein]. (3R)-3-Hydroxyoctanoyl-[acyl-carrier protein] + NADP+ <=> 3-Oxooctanoyl-[acp] + NADPH + H+ (R04536, EC 1.1.1.100). Catalysed by 3-oxoacyl-[acyl-carrier protein] reductase: RPSI07_1121, fabG.
11) (3R)-3-Hydroxyoctanoyl-[acyl-carrier protein] => trans-Oct-2-enoyl-[acp]. (3R)-3-Hydroxyoctanoyl-[acyl-carrier protein] <=> trans-Oct-2-enoyl-[acp] + H2O (R04537, EC 4.2.1.59). Catalysed by 3-hydroxyacyl-[acyl-carrier-protein] dehydratase: fabZ.
12) trans-Oct-2-enoyl-[acp] => Octanoyl-[acp]. Octanoyl-[acp] + NAD+ <=> trans-Oct-2-enoyl-[acp] + NADH + H+ (R04958, EC 1.3.1.9). Catalysed by enoyl-[acyl-carrier protein] reductase I: fabI. Alternatively: Octanoyl-[acp] + NADP+ <=> trans-Oct-2-enoyl-[acp] + NADPH + H+ (R04959, EC 1.3.1.10). Catalysed by enoyl-[acyl-carrier protein] reductase I: fabI.
13) Octanoyl-[acp] + Malonyl-[acyl-carrier protein] => 3-Oxodecanoyl-[acp]. Octanoyl-[acp] + Malonyl-[acyl-carrier protein] <=> 3-Oxodecanoyl-[acp] + CO2 + Acyl-carrier protein (R04960, EC 2.3.1.179, 2.3.1.41). Catalysed by 3-oxoacyl-[acyl-carrier-protein] synthase I: RPSI07_2274, RPSI07_2944; 3-oxoacyl-[acyl-carrier-protein] synthase II: fabF.
14) 3-Oxodecanoyl-[acp] => (3R)-3-Hydroxydecanoyl-[acyl-carrier protein]. (3R)-3-Hydroxydecanoyl-[acyl-carrier protein] + NADP+ <=> 3-Oxodecanoyl-[acp] + NADPH (R04534, EC 1.1.1.100). Catalysed by 3-oxoacyl-[acyl-carrier protein] reductase: RPSI07_1121, fabG.
15) (3R)-3-Hydroxydecanoyl-[acyl-carrier protein] => trans-Dec-2-enoyl-[acp]. (3R)-3-Hydroxydecanoyl-[acyl-carrier protein] <=> trans-Dec-2-enoyl-[acp] + H2O (R04535, EC 4.2.1.59). Catalysed by 3-hydroxyacyl-[acyl-carrier-protein] dehydratase: fabZ.
16) trans-Dec-2-enoyl-[acp] => Decanoyl-[acp]. Decanoyl-[acp] + NAD+ <=> trans-Dec-2-enoyl-[acp] + NADH + H+ (R04961, EC 1.3.1.9). Catalysed by enoyl-[acyl-carrier protein] reductase I: fabI. Alternatively: Decanoyl-[acp] + NADP+ <=> trans-Dec-2-enoyl-[acp] + NADPH + H+ (R04962, EC 1.3.1.10). Catalysed by enoyl-[acyl-carrier protein] reductase I: fabI.
17) Decanoyl-[acp] + Malonyl-[acyl-carrier protein] => 3-Oxododecanoyl-[acp]. Decanoyl-[acp] + Malonyl-[acyl-carrier protein] <=> 3-Oxododecanoyl-[acp] + CO2 + Acyl-carrier protein (R04963, EC 2.3.1.179, 2.3.1.41). Catalysed by 3-oxoacyl-[acyl-carrier-protein] synthase I: RPSI07_2274, RPSI07_2944; 3-oxoacyl-[acyl-carrier-protein] synthase II: fabF.
18) 3-Oxododecanoyl-[acp] => (3R)-3-Hydroxydodecanoyl-[acyl-carrier protein]. (3R)-3-Hydroxydodecanoyl-[acyl-carrier protein] + NADP+ <=> 3-Oxododecanoyl-[acp] + NADPH + H+ (R04964, EC 1.1.1.100). Catalysed by 3-oxoacyl-[acyl-carrier protein] reductase: RPSI07_1121, fabG.
19) (3R)-3-Hydroxydodecanoyl-[acyl-carrier protein] => trans-Dodec-2-enoyl-[acp]. (3R)-3-Hydroxydodecanoyl-[acyl-carrier protein] <=> trans-Dodec-2-enoyl-[acp] + H2O (R04965, EC 4.2.1.59). Catalysed by 3-hydroxyacyl-[acyl-carrier-protein] dehydratase: fabZ.
20) trans-Dodec-2-enoyl-[acp] => Dodecanoyl-[acyl-carrier protein]. Dodecanoyl-[acyl-carrier protein] + NAD+ <=> trans-Dodec-2-enoyl-[acp] + NADH + H+ (R04724, EC 1.3.1.9). Catalysed by enoyl-[acyl-carrier protein] reductase I: fabI. Alternatively: Dodecanoyl-[acyl-carrier protein] + NADP+ <=> trans-Dodec-2-enoyl-[acp] + NADPH + H+ (R04725, EC 1.3.1.10). Catalysed by enoyl-[acyl-carrier protein] reductase I: fabI.
21) Dodecanoyl-[acyl-carrier protein] + Malonyl-[acyl-carrier protein] => 3-Oxotetradecanoyl-[acp]. Dodecanoyl-[acyl-carrier protein] + Malonyl-[acyl-carrier protein] <=> 3-Oxotetradecanoyl-[acp] + CO2 + Acyl-carrier protein (R04726, EC 2.3.1.179, 2.3.1.41). Catalysed by 3-oxoacyl-[acyl-carrier-protein] synthase I: RPSI07_2274, RPSI07_2944; 3-oxoacyl-[acyl-carrier-protein] synthase II: fabF.
22) 3-Oxotetradecanoyl-[acp] => (3R)-3-Hydroxytetradecanoyl-[acyl-carrier protein]. (3R)-3-Hydroxytetradecanoyl-[acyl-carrier protein] + NADP+ <=> 3-Oxotetradecanoyl-[acp] + NADPH + H+ (R04566, EC 1.1.1.100). Catalysed by 3-oxoacyl-[acyl-carrier protein] reductase: RPSI07_1121, fabG.
23) (3R)-3-Hydroxytetradecanoyl-[acyl-carrier protein] => trans-Tetradec-2-enoyl-[acp]. (3R)-3-Hydroxytetradecanoyl-[acyl-carrier protein] <=> trans-Tetradec-2-enoyl-[acp] + H2O (R04568, EC 4.2.1.59). Catalysed by 3-hydroxyacyl-[acyl-carrier-protein] dehydratase: fabZ.
24) trans-Tetradec-2-enoyl-[acp] => Tetradecanoyl-[acp]. Tetradecanoyl-[acp] + NAD+ <=> trans-Tetradec-2-enoyl-[acp] + NADH + H+ (R04966, EC 1.3.1.9). Catalysed by enoyl-[acyl-carrier protein] reductase I: fabI. Alternatively: Tetradecanoyl-[acp] + NADP+ <=> trans-Tetradec-2-enoyl-[acp] + NADPH + H+ (R04967, EC 1.3.1.10). Catalysed by enoyl-[acyl-carrier protein] reductase I: fabI.
25) Tetradecanoyl-[acp] + Malonyl-[acyl-carrier protein] => 3-Oxohexadecanoyl-[acp]. Tetradecanoyl-[acp] + Malonyl-[acyl-carrier protein] <=> 3-Oxohexadecanoyl-[acp] + CO2 + Acyl-carrier protein (R04968, EC 2.3.1.179, 2.3.1.41). Catalysed by 3-oxoacyl-[acyl-carrier-protein] synthase I: RPSI07_2274, RPSI07_2944; 3-oxoacyl-[acyl-carrier-protein] synthase II: fabF.
26) 3-Oxohexadecanoyl-[acp] => (3R)-3-Hydroxypalmitoyl-[acyl-carrier protein]. (3R)-3-Hydroxypalmitoyl-[acyl-carrier protein] + NADP+ <=> 3-Oxohexadecanoyl-[acp] + NADPH + H+ (R04543, EC 1.1.1.100). Catalysed by 3-oxoacyl-[acyl-carrier protein] reductase: RPSI07_1121, fabG.
27) (3R)-3-Hydroxypalmitoyl-[acyl-carrier protein] => trans-Hexadec-2-enoyl-[acp]. (3R)-3-Hydroxypalmitoyl-[acyl-carrier protein] <=> trans-Hexadec-2-enoyl-[acp] + H2O (R04544, EC 4.2.1.59). Catalysed by 3-hydroxyacyl-[acyl-carrier-protein] dehydratase: fabZ.
28) trans-Hexadec-2-enoyl-[acp] => Hexadecanoyl-[acp]. Hexadecanoyl-[acp] + NAD+ <=> trans-Hexadec-2-enoyl-[acp] + NADH + H+ (R04969, EC 1.3.1.9). Catalysed by enoyl-[acyl-carrier protein] reductase I: fabI. Alternatively: Hexadecanoyl-[acp] + NADP+ <=> trans-Hexadec-2-enoyl-[acp] + NADPH + H+ (R04970, EC 1.3.1.10). Catalysed by enoyl-[acyl-carrier protein] reductase I: fabI.

Reaction sequence 2:
1) Palmitoyl-CoA => trans-Hexadec-2-enoyl-CoA. Palmitoyl-CoA + FAD <=> trans-Hexadec-2-enoyl-CoA + FADH2 (R01279, EC 1.3.8.7, 1.3.99.-). Catalysed by acyl-CoA dehydrogenase: RPSI07_1406, RPSI07_mp0052, RPSI07_mp0908; acyl-CoA dehydrogenase: fadE (RPSI07_2822).
2) trans-Hexadec-2-enoyl-CoA <=> (S)-3-Hydroxyhexadecanoyl-CoA. (S)-3-Hydroxyhexadecanoyl-CoA <=> trans-Hexadec-2-enoyl-CoA + H2O (R04738, EC 4.2.1.17). Catalysed by enoyl-CoA hydratase: paaF (RPSI07_0632).
3) (S)-3-Hydroxyhexadecanoyl-CoA <=> 3-Oxopalmitoyl-CoA. (S)-3-Hydroxyhexadecanoyl-CoA + NAD+ <=> 3-Oxopalmitoyl-CoA + NADH + H+ (R04737, EC 1.1.1.35). Catalysed by 3-hydroxyacyl-CoA dehydrogenase: fadB (RPSI07_1802), RPSI07_2894.
4) 3-Oxopalmitoyl-CoA <=> Tetradecanoyl-CoA + Acetyl-CoA. Tetradecanoyl-CoA + Acetyl-CoA <=> CoA + 3-Oxopalmitoyl-CoA (R03991, EC 2.3.1.16). Catalysed by acetyl-CoA acyltransferase: fadA (RPSI07_2893).
5) Tetradecanoyl-CoA => trans-Tetradec-2-enoyl-CoA. Tetradecanoyl-CoA + FAD <=> trans-Tetradec-2-enoyl-CoA + FADH2 (R03990, EC 1.3.8.7, 1.3.99.-). Catalysed by acyl-CoA dehydrogenase: RPSI07_1406, RPSI07_mp0052, RPSI07_mp0908; acyl-CoA dehydrogenase: fadE.
6) trans-Tetradec-2-enoyl-CoA <=> (S)-3-Hydroxytetradecanoyl-CoA. (S)-3-Hydroxytetradecanoyl-CoA <=> trans-Tetradec-2-enoyl-CoA + H2O (R04740, EC 4.2.1.17). Catalysed by enoyl-CoA hydratase: paaF.
7) (S)-3-Hydroxytetradecanoyl-CoA <=> 3-Oxotetradecanoyl-CoA. (S)-3-Hydroxytetradecanoyl-CoA + NAD+ <=> 3-Oxotetradecanoyl-CoA + NADH (R04739, EC 1.1.1.35). Catalysed by 3-hydroxyacyl-CoA dehydrogenase: fadB, RPSI07_2894.
8) 3-Oxotetradecanoyl-CoA <=> Lauroyl-CoA + Acetyl-CoA. Lauroyl-CoA + Acetyl-CoA <=> CoA + 3-Oxotetradecanoyl-CoA (R03858, EC 2.3.1.16). Catalysed by acetyl-CoA acyltransferase: fadA.
9) Lauroyl-CoA => 2-trans-Dodecenoyl-CoA. Lauroyl-CoA + FAD <=> 2-trans-Dodecenoyl-CoA + FADH2 (R03857, EC 1.3.8.7, 1.3.99.-). Catalysed by acyl-CoA dehydrogenase: RPSI07_1406, RPSI07_mp0052, RPSI07_mp0908; acyl-CoA dehydrogenase: fadE.
10) 2-trans-Dodecenoyl-CoA <=> (S)-3-Hydroxydodecanoyl-CoA. (S)-3-Hydroxydodecanoyl-CoA <=> 2-trans-Dodecenoyl-CoA + H2O (R04170, EC 4.2.1.17). Catalysed by enoyl-CoA hydratase: paaF.
11) (S)-3-Hydroxydodecanoyl-CoA <=> 3-Oxododecanoyl-CoA. (S)-3-Hydroxydodecanoyl-CoA + NAD+ <=> 3-Oxododecanoyl-CoA + NADH + H+ (R04741, EC 1.1.1.35). Catalysed by 3-hydroxyacyl-CoA dehydrogenase: fadB, RPSI07_2894.
12) 3-Oxododecanoyl-CoA <=> Decanoyl-CoA + Acetyl-CoA. Decanoyl-CoA + Acetyl-CoA <=> CoA + 3-Oxododecanoyl-CoA (R04742, EC 2.3.1.16). Catalysed by acetyl-CoA acyltransferase: fadA.
13) Decanoyl-CoA => trans-Dec-2-enoyl-CoA. Decanoyl-CoA + FAD <=> trans-Dec-2-enoyl-CoA + FADH2 (R04754, EC 1.3.8.7, 1.3.99.-). Catalysed by acyl-CoA dehydrogenase: RPSI07_1406, RPSI07_mp0052, RPSI07_mp0908; acyl-CoA dehydrogenase: fadE.
14) trans-Dec-2-enoyl-CoA <=> (S)-Hydroxydecanoyl-CoA. (S)-Hydroxydecanoyl-CoA <=> trans-Dec-2-enoyl-CoA + H2O (R04744, EC 4.2.1.17). Catalysed by enoyl-CoA hydratase: paaF.
15) (S)-Hydroxydecanoyl-CoA <=> 3-Oxodecanoyl-CoA. (S)-Hydroxydecanoyl-CoA + NAD+ <=> 3-Oxodecanoyl-CoA + NADH + H+ (R04743, EC 1.1.1.35). Catalysed by 3-hydroxyacyl-CoA dehydrogenase: fadB, RPSI07_2894.
16) 3-Oxodecanoyl-CoA <=> Octanoyl-CoA + Acetyl-CoA. Octanoyl-CoA + Acetyl-CoA <=> CoA + 3-Oxodecanoyl-CoA (R03778, EC 2.3.1.16). Catalysed by acetyl-CoA acyltransferase: fadA.
17) Octanoyl-CoA => trans-Oct-2-enoyl-CoA. Octanoyl-CoA + FAD <=> trans-Oct-2-enoyl-CoA + FADH2 (R03777, EC 1.3.8.7, 1.3.99.-). Catalysed by acyl-CoA dehydrogenase: RPSI07_1406, RPSI07_mp0052, RPSI07_mp0908; acyl-CoA dehydrogenase: fadE.
18) trans-Oct-2-enoyl-CoA <=> (S)-3-Hydroxyoctanoyl-CoA. (S)-3-Hydroxyoctanoyl-CoA <=> trans-Oct-2-enoyl-CoA + H2O (R04746, EC 4.2.1.17). Catalysed by enoyl-CoA hydratase: paaF.
19) (S)-3-Hydroxyoctanoyl-CoA <=> 3-Oxooctanoyl-CoA. (S)-3-Hydroxyoctanoyl-CoA + NAD+ <=> 3-Oxooctanoyl-CoA + NADH + H+ (R04745, EC 1.1.1.35). Catalysed by 3-hydroxyacyl-CoA dehydrogenase: fadB, RPSI07_2894.
20) 3-Oxooctanoyl-CoA <=> Hexanoyl-CoA + Acetyl-CoA. Hexanoyl-CoA + Acetyl-CoA <=> CoA + 3-Oxooctanoyl-CoA (R04747, EC 2.3.1.16). Catalysed by acetyl-CoA acyltransferase: fadA.
21) Hexanoyl-CoA => trans-Hex-2-enoyl-CoA. Hexanoyl-CoA + FAD <=> trans-Hex-2-enoyl-CoA + FADH2 (R04751, EC 1.3.8.1, 1.3.8.7, 1.3.99.-). Catalysed by butyryl-CoA dehydrogenase: RPSI07_3140; acyl-CoA dehydrogenase: RPSI07_1406, RPSI07_mp0052, RPSI07_mp0908; acyl-CoA dehydrogenase: fadE.
22) trans-Hex-2-enoyl-CoA <=> (S)-Hydroxyhexanoyl-CoA. (S)-Hydroxyhexanoyl-CoA <=> trans-Hex-2-enoyl-CoA + H2O (R04749, EC 4.2.1.17). Catalysed by enoyl-CoA hydratase: paaF.
23) (S)-Hydroxyhexanoyl-CoA <=> 3-Oxohexanoyl-CoA. (S)-Hydroxyhexanoyl-CoA + NAD+ <=> 3-Oxohexanoyl-CoA + NADH + H+ (R04748, EC 1.1.1.35). Catalysed by 3-hydroxyacyl-CoA dehydrogenase: fadB, RPSI07_2894.
24) 3-Oxohexanoyl-CoA <=> Butanoyl-CoA + Acetyl-CoA. Acetyl-CoA + Butanoyl-CoA <=> CoA + 3-Oxohexanoyl-CoA (R01177, EC 2.3.1.16, 2.3.1.9). Catalysed by acetyl-CoA C-acetyltransferase: phaA (RPSI07_1725), phaA (RPSI07_1730), RPSI07_1804, fadI (RPSI07_2825), RPSI07_3138; acetyl-CoA acyltransferase: fadA.
25) Butanoyl-CoA <=> Crotonoyl-CoA. Butanoyl-CoA + FAD <=> FADH2 + Crotonoyl-CoA (R01175, EC 1.3.8.1, 1.3.8.7, 1.3.99.-). Catalysed by butyryl-CoA dehydrogenase: RPSI07_3140; acyl-CoA dehydrogenase: RPSI07_1406, RPSI07_mp0052, RPSI07_mp0908; acyl-CoA dehydrogenase: fadE.
26) Crotonoyl-CoA <=> (S)-3-Hydroxybutanoyl-CoA. (S)-3-Hydroxybutanoyl-CoA <=> Crotonoyl-CoA + H2O (R03026, EC 4.2.1.17). Catalysed by enoyl-CoA hydratase: paaF.
27) (S)-3-Hydroxybutanoyl-CoA <=> Acetoacetyl-CoA. (S)-3-Hydroxybutanoyl-CoA + NAD+ <=> Acetoacetyl-CoA + NADH + H+ (R01975, EC 1.1.1.35). Catalysed by 3-hydroxyacyl-CoA dehydrogenase: fadB, RPSI07_2894.
28) Acetoacetyl-CoA <=> Acetyl-CoA. 2 Acetyl-CoA <=> CoA + Acetoacetyl-CoA (R00238, EC 2.3.1.16, 2.3.1.9). Catalysed by acetyl-CoA C-acetyltransferase: phaA, RPSI07_1804, fadI, RPSI07_3138; acetyl-CoA acyltransferase: fadA.

Reaction sequence 3 (genes listed for only part of it):
1) Acetyl-CoA => Malonyl-CoA. ATP + Acetyl-CoA + HCO3- <=> ADP + Orthophosphate + Malonyl-CoA (R00742, EC 6.4.1.2). Catalysed by acetyl-CoA carboxylase, biotin carboxylase subunit: accC (RPSI07_0722), accC (RPSI07_mp0638); acetyl-CoA carboxylase carboxyl transferase subunit alpha: accA (RPSI07_2208); acetyl-CoA carboxylase carboxyl transferase subunit beta: accD (RPSI07_1449); acetyl-CoA carboxylase biotin carboxyl carrier protein: accB (RPSI07_0723), accB (RPSI07_mp0637), RPSI07_mp0641.
2) Malonyl-CoA => Malonyl-[acyl-carrier protein]. Malonyl-CoA + Acyl-carrier protein <=> CoA + Malonyl-[acyl-carrier protein] (R01626, EC 2.3.1.39). Catalysed by [acyl-carrier-protein] S-malonyltransferase: fabD (RPSI07_2342).
3) From the substrate of step 1: Acetyl-CoA => Acetyl-[acyl-carrier protein]. Reaction R01624. No gene is listed for this step.
4) Acetyl-[acyl-carrier protein] + Malonyl-[acyl-carrier protein] => Acetoacetyl-[acp]. Reaction R04355 (RPSI07_2274, RPSI07_2944, fabF), as in step 1 of reaction sequence 1.
* Alternative to steps 3-4: Acetyl-CoA + Malonyl-[acyl-carrier protein] => Acetoacetyl-[acp]. Acetyl-CoA + Malonyl-[acyl-carrier protein] <=> Acetoacetyl-[acp] + CoA + CO2 (R10707, EC 2.3.1.180). Catalysed by 3-oxoacyl-[acyl-carrier-protein] synthase III: fabH (RPSI07_2343), RPSI07_mp0711.

Further reactions:
* Hexadecanoic acid => Palmitoyl-CoA. ATP + Hexadecanoic acid + CoA <=> AMP + Palmitoyl-CoA + Diphosphate (R01280, EC 6.2.1.3). Catalysed by long-chain-fatty-acid---CoA ligase: fadD (RPSI07_0649), fadD (RPSI07_2826), RPSI07_3313.
* Hexadecanoyl-[acp] => 3-Oxostearoyl-[acp]. Hexadecanoyl-[acp] + Malonyl-[acyl-carrier protein] <=> 3-Oxostearoyl-[acp] + Acyl-carrier protein + CO2 (R07762, EC 2.3.1.179, 2.3.1.41). Catalysed by 3-oxoacyl-[acyl-carrier-protein] synthase I: RPSI07_2274, RPSI07_2944; 3-oxoacyl-[acyl-carrier-protein] synthase II: fabF.
* 3-Oxostearoyl-[acp] => (3R)-3-Hydroxyoctadecanoyl-[acyl-carrier protein]. 3-Oxostearoyl-[acp] + NADPH + H+ <=> (3R)-3-Hydroxyoctadecanoyl-[acyl-carrier protein] + NADP+ (R07763, EC 1.1.1.100). Catalysed by 3-oxoacyl-[acyl-carrier protein] reductase: RPSI07_1121, fabG.
* (3R)-3-Hydroxyoctadecanoyl-[acyl-carrier protein] => (2E)-Octadecenoyl-[acp]. (3R)-3-Hydroxyoctadecanoyl-[acyl-carrier protein] <=> (2E)-Octadecenoyl-[acp] + H2O (R07764, EC 2.3.1.-, 4.2.1.-). Catalysed by 3-hydroxyacyl-[acyl-carrier-protein] dehydratase: fabZ.
* (2E)-Octadecenoyl-[acp] => Octadecanoyl-[acyl-carrier protein]. (2E)-Octadecenoyl-[acp] + NADH + H+ <=> Octadecanoyl-[acyl-carrier protein] + NAD+ (R07765, EC 1.3.1.9). Catalysed by enoyl-[acyl-carrier protein] reductase I: fabI.
* Links Stearoyl-CoA and Oleoyl-CoA. Stearoyl-CoA + 2 Ferrocytochrome b5 + Oxygen + 2 H+ <=> Oleoyl-CoA + 2 Ferricytochrome b5 + 2 H2O (R02222, EC 1.14.19.1). Catalysed by stearoyl-CoA desaturase (Delta-9 desaturase): RPSI07_1024, RPSI07_mp0717, RPSI07_mp1774.

This pathway is Fatty acid metabolism - Ralstonia solanacearum PSI07.
KEGG pathway rsl01212
Class: Pathway map

Modules complete in this genome:
* beta-Oxidation, acyl-CoA synthesis (M00086)
* Fatty acid biosynthesis, initiation (M00082)
* Fatty acid biosynthesis, elongation (M00083)
* beta-Oxidation (M00087)
